One subsystem of 1121308.8.PATRIC.KEGGprot.bhi (csbl/cdifficile_diet_interactions), a genome-scale metabolic model of an organism or community that the file does not name: 4 reactions and 4 genes.
The model file names no subsystems; reactions are grouped by the subsystem or pathway that their identifiers have in BiGG, VMH, KEGG or MetaCyc, so a group may be only a fragment of its pathway.
The model names genes by KEGG entries, such as psyt:DSAG12_01122. These are probably homologs, not this organism's own genes.

- Acrylyl-CoA + FADH2 => FAD + Propionyl-CoA in the cytosol. Propanoyl-Coa:(Acceptor) 2,3-Oxidoreductase (EC 1.3.99.3), encoded by psyt:DSAG12_01122.
- 3-Aminopropanal + H2O + NAD <=> NADH + 2 H+ + beta-Alanine in the cytosol. 3-aminopropanal:NAD+ oxidoreductase (EC 1.2.1.-, 1.2.1.19, 1.2.1.3), encoded by cdf:CD630_22060.
- 2-Oxoglutarate + beta-Alanine <=> 3-Oxopropanoate + L-Glutamate in the cytosol. 3-Aminopropanoate:2-oxoglutarate aminotransferase (EC 2.6.1.19, 2.6.1.55), encoded by cdf:CD630_21580.
- ATP + beta-Alanine + Pantoate => PAN + PPi + AMP + 2 H+ in the cytosol. Pantoate:Beta-Alanine Ligase (Amp-Forming) (EC 6.3.2.1), encoded by cdf:CD630_15120.

Subsystem: beta-Alanine metabolism